Cherry (AsaLap/PlantGEMs): N-Glycan biosynthesis
Organism: an organism or community that the file does not name
16 reactions and 35 genes.

reaction | equation | compartment | EC | gene rule | PMID
dehydrodolichyl diphosphate synthase / DEDOL-PP synthase (DPS) | trans,trans-Farnesyl diphosphate + Isopentenyl diphosphate ⇌ trans,trans,cis-Geranylgeranyl diphosphate + Pyrophosphate_c | cytosol | 2.5.1.-, 2.5.1.31 | mRNA:PAV04_REGINAg0205991 or mRNA:PAV04_REGINAg0205991 or mRNA:PAV01_REGINAg0081271 or mRNA:PAV06_REGINAg0269941 | -
geranylgeranyl transferase type II beta subunit, putative / RAB geranylgeranyltransferase beta subunit, putative | trans,trans,cis-Geranylgeranyl diphosphate + Isopentenyl diphosphate ⇌ Dehydrodolichol diphosphate + Pyrophosphate_c | cytosol | 2.5.1.- | mRNA:PAV04_REGINAg0205991 or mRNA:PAV04_REGINAg0205991 or mRNA:PAV01_REGINAg0081271 | -
glycosyl transferase family 1 protein | GDP-D-mannose + N,N'-Chitobiosyldiphosphodolichol → G00003 + GDP | cytosol | 2.4.1.142 | mRNA:PAV04_REGINAg0205401 | -
glycosyl transferase family 1 protein | GDP-D-mannose + G00003 → G00004 + GDP | cytosol | 2.4.1.132 | mRNA:PAV04_REGINAg0219171 or mRNA:PAV05_REGINAg0228151 | -
glycoside hydrolase family 47 protein | G00011 + 4 H2O_c ⇌ G00012 + 4 D-Mannose | cytosol | 3.2.1.113 | mRNA:PAV04_REGINAg0195051 | -
alpha-1,3-mannosyl-glycoprotein beta-1,2-N-acetylglucosaminyltransferase, putative | UDP-N-acetyl-D-glucosamine + G00012 ⇌ G00013 + UDP | cytosol | 2.4.1.101 | mRNA:PAV08_REGINAg0390321 | -
dolichyl-phosphate beta-D-mannosyltransferase, putative / dolichol-phosphate mannosyltransferase, putative / mannose-P-dolichol synthase, putative | Dolichyl phosphate + GDP-mannose → Dolichyl phosphate D-mannose + GDP | cytosol | 2.4.1.83 | mRNA:PAV05_REGINAg0248241 | -
alpha-1,3-mannosyltransferase | G00006 + Dolichyl phosphate D-mannose → G10595 + Dolichyl phosphate | cytosol | 2.4.1.- | mRNA:PAV06_REGINAg0264001 or mRNA:PAV02_REGINAg0084261 or mRNA:PAV04_REGINAg0225721 or mRNA:PAV04_REGINAg0205821 or mRNA:PAV01_REGINAg0043081 or mRNA:PAV05_REGINAg0256111 or mRNA:PAV04_REGINAg0208411 or mRNA:PAV01_REGINAg0081301 or mRNA:PAV01_REGINAg0079321 or mRNA:PAV04_REGINAg0219171 or mRNA:PAV05_REGINAg0228151 or mRNA:PAV01_REGINAg0043081 or mRNA:PAV05_REGINAg0256111 or mRNA:PAV04_REGINAg0225721 or mRNA:PAV06_REGINAg0264001 or mRNA:PAV02_REGINAg0084261 or mRNA:PAV04_REGINAg0205821 or mRNA:PAV01_REGINAg0043081 or mRNA:PAV05_REGINAg0256111 or mRNA:PAV01_REGINAg0043081 or mRNA:PAV02_REGINAg0127971 or mRNA:PAV02_REGINAg0107921 or mRNA:PAV08_REGINAg0392951 or mRNA:PAV02_REGINAg0113631 or mRNA:PAV04_REGINAg0184111 or mRNA:PAV08_REGINAg0392951 or mRNA:PAV02_REGINAg0113631 or mRNA:PAV04_REGINAg0184111 or mRNA:PAV06_REGINAg0302881 or mRNA:PAV06_REGINAg0300481 or mRNA:PAV01_REGINAg0012881 or mRNA:PAV08_REGINAg0388631 or mRNA:PAV01_REGINAg0080211 | -
UDP-GlcNAc:dolichol phosphate N-acetylglucosamine-1-phosphate transferase | UDP-N-acetyl-D-glucosamine + Dolichyl phosphate → N-Acetyl-D-glucosaminyldiphosphodolichol + UMP | cytosol | 2.7.8.15 | mRNA:PAV07_REGINAg0328641 or mRNA:PAV01_REGINAg0004341 or mRNA:PAV07_REGINAg0328641 or mRNA:PAV01_REGINAg0004341 | -
curculin-like (mannose-binding) lectin family protein | Dolichyl phosphate D-mannose + G10595 → G10596 + Dolichyl phosphate | cytosol | 2.4.1.- | mRNA:PAV06_REGINAg0264001 or mRNA:PAV02_REGINAg0084261 or mRNA:PAV04_REGINAg0225721 or mRNA:PAV04_REGINAg0205821 or mRNA:PAV01_REGINAg0043081 or mRNA:PAV05_REGINAg0256111 or mRNA:PAV04_REGINAg0208411 or mRNA:PAV01_REGINAg0081301 or mRNA:PAV01_REGINAg0079321 or mRNA:PAV04_REGINAg0219171 or mRNA:PAV05_REGINAg0228151 or mRNA:PAV01_REGINAg0043081 or mRNA:PAV05_REGINAg0256111 or mRNA:PAV04_REGINAg0225721 or mRNA:PAV06_REGINAg0264001 or mRNA:PAV02_REGINAg0084261 or mRNA:PAV04_REGINAg0205821 or mRNA:PAV01_REGINAg0043081 or mRNA:PAV05_REGINAg0256111 or mRNA:PAV01_REGINAg0043081 or mRNA:PAV02_REGINAg0127971 or mRNA:PAV02_REGINAg0107921 or mRNA:PAV08_REGINAg0392951 or mRNA:PAV02_REGINAg0113631 or mRNA:PAV04_REGINAg0184111 or mRNA:PAV08_REGINAg0392951 or mRNA:PAV02_REGINAg0113631 or mRNA:PAV04_REGINAg0184111 or mRNA:PAV06_REGINAg0302881 or mRNA:PAV06_REGINAg0300481 or mRNA:PAV01_REGINAg0012881 or mRNA:PAV08_REGINAg0388631 or mRNA:PAV01_REGINAg0080211 | -
curculin-like (mannose-binding) lectin family protein | G10597 + Dolichyl phosphate D-mannose → G00007 + Dolichyl phosphate | cytosol | 2.4.1.- | mRNA:PAV06_REGINAg0264001 or mRNA:PAV02_REGINAg0084261 or mRNA:PAV04_REGINAg0225721 or mRNA:PAV04_REGINAg0205821 or mRNA:PAV01_REGINAg0043081 or mRNA:PAV05_REGINAg0256111 or mRNA:PAV04_REGINAg0208411 or mRNA:PAV01_REGINAg0081301 or mRNA:PAV01_REGINAg0079321 or mRNA:PAV04_REGINAg0219171 or mRNA:PAV05_REGINAg0228151 or mRNA:PAV01_REGINAg0043081 or mRNA:PAV05_REGINAg0256111 or mRNA:PAV04_REGINAg0225721 or mRNA:PAV06_REGINAg0264001 or mRNA:PAV02_REGINAg0084261 or mRNA:PAV04_REGINAg0205821 or mRNA:PAV01_REGINAg0043081 or mRNA:PAV05_REGINAg0256111 or mRNA:PAV01_REGINAg0043081 or mRNA:PAV02_REGINAg0127971 or mRNA:PAV02_REGINAg0107921 or mRNA:PAV08_REGINAg0392951 or mRNA:PAV02_REGINAg0113631 or mRNA:PAV04_REGINAg0184111 or mRNA:PAV08_REGINAg0392951 or mRNA:PAV02_REGINAg0113631 or mRNA:PAV04_REGINAg0184111 or mRNA:PAV06_REGINAg0302881 or mRNA:PAV06_REGINAg0300481 or mRNA:PAV01_REGINAg0012881 or mRNA:PAV08_REGINAg0388631 or mRNA:PAV01_REGINAg0080211 | -
ALG6, ALG8 glycosyltransferase family | Dolichyl D-glucosyl phosphate + G00007 → G10598 + Dolichyl phosphate | cytosol | 2.4.1.- | mRNA:PAV06_REGINAg0264001 or mRNA:PAV02_REGINAg0084261 or mRNA:PAV04_REGINAg0225721 or mRNA:PAV04_REGINAg0205821 or mRNA:PAV01_REGINAg0043081 or mRNA:PAV05_REGINAg0256111 or mRNA:PAV04_REGINAg0208411 or mRNA:PAV01_REGINAg0081301 or mRNA:PAV01_REGINAg0079321 or mRNA:PAV04_REGINAg0219171 or mRNA:PAV05_REGINAg0228151 or mRNA:PAV01_REGINAg0043081 or mRNA:PAV05_REGINAg0256111 or mRNA:PAV04_REGINAg0225721 or mRNA:PAV06_REGINAg0264001 or mRNA:PAV02_REGINAg0084261 or mRNA:PAV04_REGINAg0205821 or mRNA:PAV01_REGINAg0043081 or mRNA:PAV05_REGINAg0256111 or mRNA:PAV01_REGINAg0043081 or mRNA:PAV02_REGINAg0127971 or mRNA:PAV02_REGINAg0107921 or mRNA:PAV08_REGINAg0392951 or mRNA:PAV02_REGINAg0113631 or mRNA:PAV04_REGINAg0184111 or mRNA:PAV08_REGINAg0392951 or mRNA:PAV02_REGINAg0113631 or mRNA:PAV04_REGINAg0184111 or mRNA:PAV06_REGINAg0302881 or mRNA:PAV06_REGINAg0300481 or mRNA:PAV01_REGINAg0012881 or mRNA:PAV08_REGINAg0388631 or mRNA:PAV01_REGINAg0080211 | -
ALG6, ALG8 glycosyltransferase family protein | Dolichyl D-glucosyl phosphate + G10598 → G10599 + Dolichyl phosphate | cytosol | 2.4.1.- | mRNA:PAV06_REGINAg0264001 or mRNA:PAV02_REGINAg0084261 or mRNA:PAV04_REGINAg0225721 or mRNA:PAV04_REGINAg0205821 or mRNA:PAV01_REGINAg0043081 or mRNA:PAV05_REGINAg0256111 or mRNA:PAV04_REGINAg0208411 or mRNA:PAV01_REGINAg0081301 or mRNA:PAV01_REGINAg0079321 or mRNA:PAV04_REGINAg0219171 or mRNA:PAV05_REGINAg0228151 or mRNA:PAV01_REGINAg0043081 or mRNA:PAV05_REGINAg0256111 or mRNA:PAV04_REGINAg0225721 or mRNA:PAV06_REGINAg0264001 or mRNA:PAV02_REGINAg0084261 or mRNA:PAV04_REGINAg0205821 or mRNA:PAV01_REGINAg0043081 or mRNA:PAV05_REGINAg0256111 or mRNA:PAV01_REGINAg0043081 or mRNA:PAV02_REGINAg0127971 or mRNA:PAV02_REGINAg0107921 or mRNA:PAV08_REGINAg0392951 or mRNA:PAV02_REGINAg0113631 or mRNA:PAV04_REGINAg0184111 or mRNA:PAV08_REGINAg0392951 or mRNA:PAV02_REGINAg0113631 or mRNA:PAV04_REGINAg0184111 or mRNA:PAV06_REGINAg0302881 or mRNA:PAV06_REGINAg0300481 or mRNA:PAV01_REGINAg0012881 or mRNA:PAV08_REGINAg0388631 or mRNA:PAV01_REGINAg0080211 | -
expressed protein | Dolichyl D-glucosyl phosphate + G10599 → Dolichyl phosphate + G00008 | cytosol | 2.4.1.- | mRNA:PAV06_REGINAg0264001 or mRNA:PAV02_REGINAg0084261 or mRNA:PAV04_REGINAg0225721 or mRNA:PAV04_REGINAg0205821 or mRNA:PAV01_REGINAg0043081 or mRNA:PAV05_REGINAg0256111 or mRNA:PAV04_REGINAg0208411 or mRNA:PAV01_REGINAg0081301 or mRNA:PAV01_REGINAg0079321 or mRNA:PAV04_REGINAg0219171 or mRNA:PAV05_REGINAg0228151 or mRNA:PAV01_REGINAg0043081 or mRNA:PAV05_REGINAg0256111 or mRNA:PAV04_REGINAg0225721 or mRNA:PAV06_REGINAg0264001 or mRNA:PAV02_REGINAg0084261 or mRNA:PAV04_REGINAg0205821 or mRNA:PAV01_REGINAg0043081 or mRNA:PAV05_REGINAg0256111 or mRNA:PAV01_REGINAg0043081 or mRNA:PAV02_REGINAg0127971 or mRNA:PAV02_REGINAg0107921 or mRNA:PAV08_REGINAg0392951 or mRNA:PAV02_REGINAg0113631 or mRNA:PAV04_REGINAg0184111 or mRNA:PAV08_REGINAg0392951 or mRNA:PAV02_REGINAg0113631 or mRNA:PAV04_REGINAg0184111 or mRNA:PAV06_REGINAg0302881 or mRNA:PAV06_REGINAg0300481 or mRNA:PAV01_REGINAg0012881 or mRNA:PAV08_REGINAg0388631 or mRNA:PAV01_REGINAg0080211 | -
ribophorin I family protein | Protein asparagine + G00008 → Dolichyl diphosphate + G00009 | cytosol | 2.4.1.119 | mRNA:PAV05_REGINAg0233321 or mRNA:PAV02_REGINAg0122491 or mRNA:PAV08_REGINAg0378141 or mRNA:PAV07_REGINAg0343061 | -
alpha-glucosidase, putative | H2O_c + G00009 → G00171 + D-Glucose | cytosol | 3.2.1.106 | mRNA:PAV01_REGINAg0036021 | -

Genes: mRNA:PAV05_REGINAg0248241, mRNA:PAV04_REGINAg0205991, mRNA:PAV01_REGINAg0081271, mRNA:PAV06_REGINAg0269941, mRNA:PAV07_REGINAg0328641, mRNA:PAV01_REGINAg0004341, mRNA:PAV04_REGINAg0205401, mRNA:PAV04_REGINAg0219171, mRNA:PAV05_REGINAg0228151, mRNA:PAV05_REGINAg0233321, mRNA:PAV02_REGINAg0122491, mRNA:PAV08_REGINAg0378141, mRNA:PAV07_REGINAg0343061, mRNA:PAV01_REGINAg0036021, mRNA:PAV04_REGINAg0195051, mRNA:PAV08_REGINAg0390321, mRNA:PAV06_REGINAg0264001, mRNA:PAV02_REGINAg0084261, mRNA:PAV04_REGINAg0225721, mRNA:PAV04_REGINAg0205821, mRNA:PAV01_REGINAg0043081, mRNA:PAV05_REGINAg0256111, mRNA:PAV04_REGINAg0208411, mRNA:PAV01_REGINAg0081301, mRNA:PAV01_REGINAg0079321, mRNA:PAV02_REGINAg0127971, mRNA:PAV02_REGINAg0107921, mRNA:PAV08_REGINAg0392951, mRNA:PAV02_REGINAg0113631, mRNA:PAV04_REGINAg0184111, mRNA:PAV06_REGINAg0302881, mRNA:PAV06_REGINAg0300481, mRNA:PAV01_REGINAg0012881, mRNA:PAV08_REGINAg0388631, mRNA:PAV01_REGINAg0080211